One subsystem of Achromobacter xylosoxidans EHD_G1410 (cristalzucsd/Achromobacter_xylosoxidans), a genome-scale metabolic model of Achromobacter xylosoxidans: 17 reactions and 18 genes.
The model file names no subsystems; reactions are grouped by the subsystem or pathway that their identifiers have in BiGG, VMH, KEGG or MetaCyc, so a group may be only a fragment of its pathway.

- H2O + Allantoin -> H+ + Allantoate in the cytoplasm. Allantoinase (EC 3.5.2.5), encoded by fig|222.366.peg.312. Rhea 30822, 30821; MetaNetX MNXR95769.
- 2 H+ + H2O + Allantoate -> Ammonium + S-ureidoglycine + CO2 in the cytoplasm. Allantoate amidinohydrolase, encoded by fig|222.366.peg.3453.
- H2O + S-ureidoglycine -> Ammonium + (-)-Ureidoglycolate in the cytoplasm. Ureidoglycine aminohydrolase, no gene assigned.
- 2 H+ + H2O + (-)-Ureidoglycolate -> Glyoxylate + 2 Ammonium + CO2 in the cytoplasm. Ureidoglycolate hydrolase (EC 3.5.3.19, 3.5.1.116), no gene assigned. Rhea 19811, 19810; KEGG R00469; MetaNetX MNXR105091.
- 3 H+ + Cyanate + Bicarbonate -> Ammonium + 2 CO2 in the cytoplasm. Cyanate aminohydrolase (EC 4.2.1.104), encoded by fig|222.366.peg.5058. Rhea 11123, 11122; KEGG R10079; MetaNetX MNXR138188.
- Ammonium + ATP + CO2 <-> 2 H+ + ADP + Carbamoyl phosphate in the cytoplasm. Carbamate kinase (EC 2.7.2.2), encoded by fig|222.366.peg.4243. Rhea 10154, 10152; KEGG R00150; MetaNetX MNXR96482.
- 2 O2 + 2 Nitric oxide + Nicotinamide adenine dinucleotide phosphate - reduced -> H+ + Nicotinamide adenine dinucleotide phosphate + 2 Nitrate in the cytoplasm. Nitric oxide dioxygenase (EC 1.14.12.17), encoded by fig|222.366.peg.4890. Rhea 19465, 19467; KEGG R05725; MetaNetX MNXR101997.
- H+ + Nicotinamide adenine dinucleotide - reduced + Nitrate <-> Nicotinamide adenine dinucleotide + H2O + Nitrite in the cytoplasm. Nitrate reductase (NADH) (EC 1.7.1.2), encoded by fig|222.366.peg.39 and fig|222.366.peg.39. Rhea 17913.0; KEGG R00794; MetaNetX MNXR101964.
- 5 H+ + 3 Nicotinamide adenine dinucleotide phosphate - reduced + Nitrite <-> Ammonium + 3 Nicotinamide adenine dinucleotide phosphate + 2 H2O in the cytoplasm. Nitrate reductase (NADH) (EC 1.7.1.4), encoded by fig|222.366.peg.36 and fig|222.366.peg.37.
- 2 O2 + 2 Nitric oxide + Nicotinamide adenine dinucleotide - reduced -> H+ + Nicotinamide adenine dinucleotide + 2 Nitrate in the cytoplasm. Nitric oxide dioxygenase (EC 1.14.12.17), encoded by fig|222.366.peg.4890. Rhea 19472, 19469; KEGG R05724; MetaNetX MNXR101996.
- Phenethylamine + H2O + O2 -> Ammonium + Phenylacetaldehyde + Hydrogen peroxide in the periplasm. Phenethylamine oxidase (EC 1.4.3.4, 1.4.3.22, 1.4.3.21, 1.4.3.6), no gene assigned. Rhea 25268, 25267; KEGG R02613; MetaNetX MNXR102461.
- Phosphate + Oxalureate -> Oxamate + Carbamoyl phosphate in the cytoplasm. Oxamate transcarbamoylase (EC 2.1.3.5), encoded by fig|222.366.peg.1573. Rhea 22986, 22985; KEGG R02937; MetaNetX MNXR102236.
- H2O + Formamide -> Ammonium + Formate in the cytoplasm. Formamidase (EC 3.5.1.49), encoded by fig|222.366.peg.5466.
- Urea + ATP + Bicarbonate <-> H+ + ADP + Phosphate + Allophanate in the cytoplasm. Urea carboxylase (EC 6.3.4.6), encoded by fig|222.366.peg.4314.
- 3 H+ + H2O + Allophanate <-> 2 Ammonium + 2 CO2 in the cytoplasm. Allophanate hydrolase (EC 3.5.1.54), encoded by ((fig|222.366.peg.5137 or fig|222.366.peg.2163) and (fig|222.366.peg.2164 or fig|222.366.peg.5136)) or fig|222.366.peg.4313.
- H2O [periplasm] + Nitrite [periplasm] + Ubiquinone-8 [cytoplasm] <-> Ubiquinol-8 [cytoplasm] + Nitrate [periplasm]. Nitrate reductase (Ubiquinol-8), no gene assigned. Rhea 29126, 29125; MetaNetX MNXR101987.
- H+ + 2 Nitric oxide + Nicotinamide adenine dinucleotide - reduced -> Nicotinamide adenine dinucleotide + Nitrous oxide + H2O in the cytoplasm. NADH:flavorubredoxin oxidoreductase (EC 1.7.1.14), encoded by fig|222.366.peg.4755 and fig|222.366.peg.5638. Rhea 29610, 29609; KEGG R02492; MetaNetX MNXR101954.

Subsystem: Nitrogen metabolism